AAA027L17 (celawson87/reverseEcology): Starch and sucrose metabolism
Organism: an organism or community that the file does not name
3 reactions and 2 genes.
The model file names no subsystems; reactions are grouped by the subsystem or pathway that their identifiers have in BiGG, VMH, KEGG or MetaCyc, so a group may be only a fragment of its pathway.

1. 1,4-beta-D-Glucan glucohydrolase (rxn00222_c), EC 3.2.1.21, 3.2.1.74
   H2O + CELB → 2 D-Glucose  (cytosol)
   Genes: AAA027L17_CDS_1687

2. beta-D-Glucoside glucohydrolase (rxn00020_c), EC 3.2.1.21
   H2O + CELB → 2 beta-D-Glucose  (cytosol)
   Genes: AAA027L17_CDS_1687

3. CTP:D-glucose-1-phosphate cytidylyltransferase (rxn00702_c), EC 2.7.7.33
   CTP + Glucose-1-phosphate ⇌ PPi + CDP-glucose  (cytosol)
   Genes: AAA027L17_CDS_1340

Genes: AAA027L17_CDS_1687, AAA027L17_CDS_1340